A KEGG organism pathway
Organism: Klebsiella pneumoniae 30660/NJST258_1 (Prokaryotes > Bacteria > Enterobacteria > Klebsiella)
The steps and any description are KEGG's general ones. This genome's genes are matched to them by orthology.

## Reactions
5-Carboxy-2-pentenoyl-CoA => (3S)-3-Hydroxyadipyl-CoA. 5-Carboxy-2-pentenoyl-CoA + H2O <=> (3S)-3-Hydroxyadipyl-CoA (R06942, EC 4.2.1.17). Catalysed by enoyl-CoA hydratase: KPNJ1_03023; 3-hydroxyacyl-CoA dehydrogenase / enoyl-CoA hydratase / 3-hydroxybutyryl-CoA epimerase: KPNJ1_01615; 3-hydroxyacyl-CoA dehydrogenase / enoyl-CoA hydratase / 3-hydroxybutyryl-CoA epimerase / enoyl-CoA isomerase: KPNJ1_05254.
(3S)-3-Hydroxyadipyl-CoA => 3-Oxoadipyl-CoA. (3S)-3-Hydroxyadipyl-CoA + NAD+ <=> 3-Oxoadipyl-CoA + NADH + H+ (R06941, EC 1.1.1.35). Catalysed by 3-hydroxyacyl-CoA dehydrogenase / enoyl-CoA hydratase / 3-hydroxybutyryl-CoA epimerase: KPNJ1_01615; 3-hydroxyacyl-CoA dehydrogenase / enoyl-CoA hydratase / 3-hydroxybutyryl-CoA epimerase / enoyl-CoA isomerase: KPNJ1_05254.

The pathway described above: Caprolactam degradation - Klebsiella pneumoniae 30660/NJST258_1
KEGG pathway kpa00930
Class: Metabolism > Xenobiotics biodegradation and metabolism
